Nucleotides and nucleic acids in an organism or community that the file does not name
Subsystem of SRR9275361.asm1 (Gibbons-Lab/2021_microbiome_course_data), a genome-scale metabolic model of an organism or community that the file does not name. It holds 8 reactions and 3 genes.
The model file names no subsystems; reactions are grouped by the subsystem or pathway that their identifiers have in BiGG, VMH, KEGG or MetaCyc, so a group may be only a fragment of its pathway.

1. NAD kinase  GTP, EC 2.7.1.23
   GTP + Nicotinamide adenine dinucleotide -> GDP + H+ + Nicotinamide adenine dinucleotide phosphate  (cytosol)
   Genes: k141_74_45

2. NAD kinase  dATP, EC 2.7.1.23
   DATP + Nicotinamide adenine dinucleotide -> DADP + H+ + Nicotinamide adenine dinucleotide phosphate  (cytosol)
   Genes: k141_74_45

3. NAD kinase  dGTP, EC 2.7.1.23
   DGTP + Nicotinamide adenine dinucleotide -> DGDP + H+ + Nicotinamide adenine dinucleotide phosphate  (cytosol)
   Genes: k141_74_45

4. NAD kinase  dCTP, EC 2.7.1.23
   DCTP + Nicotinamide adenine dinucleotide -> DCDP + H+ + Nicotinamide adenine dinucleotide phosphate  (cytosol)
   Genes: k141_74_45

5. NAD kinase  dTTP, EC 2.7.1.23
   DTTP + Nicotinamide adenine dinucleotide -> DTDP + H+ + Nicotinamide adenine dinucleotide phosphate  (cytosol)
   Genes: k141_74_45

6. Phosphoribosylformylglycinamidine synthase, EC 6.3.5.3
   ATP + N2-Formyl-N1-(5-phospho-D-ribosyl)glycinamide + L-Glutamine + H2O -> ADP + 2-(Formamido)-N1-(5-phospho-D-ribosyl)acetamidine + L-Glutamate + 2 H+ + Phosphate  (cytosol)
   Genes: k141_5_23

7. Phosphoribosylaminoimidazole synthetase, EC 6.3.3.1
   ATP + 2-(Formamido)-N1-(5-phospho-D-ribosyl)acetamidine -> ADP + 5-amino-1-(5-phospho-D-ribosyl)imidazole + H+ + Phosphate  (cytosol)
   Genes: k141_5_39

8. Uricase, EC 1.7.3.3
   2 H2O + O2 + Urate -> Allantoin + CO2 + Hydrogen peroxide  (cytosol)